# De Novo Triacylglycerol Biosynthesis TG(i-21:0/8:0/i-13:0) (SMP0041075, PW041979)

Organism: Homo sapiens
Category: Metabolic

## Steps
1. NADH + Dihydroxyacetone phosphate + Hydrogen Ion => NAD + Glycerol 3-phosphate; catalysed by Glycerol-3-phosphate dehydrogenase [NAD(+)], cytoplasmic (GPD1)
2. Isoheneicosanoyl-CoA + Glycerol 3-phosphate => Coenzyme A + LPA(i-21:0/0:0); catalysed by Glycerol-3-phosphate acyltransferase 1, mitochondrial (GPAM)
3. LPA(i-21:0/0:0) + Octanoyl-CoA => Coenzyme A + PA(i-21:0/8:0); catalysed by 1-acyl-sn-glycerol-3-phosphate acyltransferase alpha (AGPAT1)
4. Water + PA(i-21:0/8:0) => DG(i-21:0/8:0/0:0) + Phosphate; catalysed by Phosphatidate phosphatase LPIN1 (LPIN1)
5. DG(i-21:0/8:0/0:0) + Isotridecanoyl-CoA => Coenzyme A + TG(i-21:0/8:0/i-13:0); catalysed by Diacylglycerol O-acyltransferase 1 (DGAT1)

## Linked pathways
Glycolysis via Dihydroxyacetone phosphate

## Proteins
Glycerol-3-phosphate acyltransferase 1, mitochondrial (GPAM, Q9HCL2); Glycerol-3-phosphate dehydrogenase [NAD(+)], cytoplasmic (GPD1, P21695); 1-acyl-sn-glycerol-3-phosphate acyltransferase alpha (AGPAT1, Q99943); Diacylglycerol O-acyltransferase 1 (DGAT1, O75907); Phosphatidate phosphatase LPIN1 (LPIN1, Q14693)

## Metabolites
Coenzyme A; DG(i-21:0/8:0/0:0); Dihydroxyacetone phosphate; Glycerol 3-phosphate; Hydrogen Ion; Isoheneicosanoyl-CoA; Isotridecanoyl-CoA; LPA(i-21:0/0:0); NAD; NADH; Octanoyl-CoA; PA(i-21:0/8:0); Phosphate; TG(i-21:0/8:0/i-13:0); Water

## Summary
A triglyceride (TG, triacylglycerol, TAG, or triacylglyceride) is an ester derived from glycerol and three fatty acids. Triglycerides are the main constituents of body fat in humans and other animals, as well as vegetable fat. They are also present in the blood to enable the bidirectional transference of adipose fat and blood glucose from the liver, and are a major component of human skin oils. (Wikipedia) De novo biosynthesis of triglycerides is also known as the phosphatidic acid pathway, and it is mainly associated with the liver and adipose tissue. All membrane-localized enzymes are coloured dark green in the image. First, dihydroxyacetone phosphate (or glycerone phosphate) from glycolysis is used by the cytosolic enzyme glycerol-3-phosphate dehydrogenase [NAD(+)] to synthesize sn-glycerol 3-phosphate. Second, the mitochondrial outer membrane enzyme glycerol-3-phosphate acyltransferase esterifies an acyl-group to the sn-1 position of sn-glycerol 3-phosphate to form 1-acyl-sn-glycerol 3-phosphate (lysophosphatidic acid or LPA). The next three steps are localized to the endoplasmic reticulum membrane. The enzyme 1-acyl-sn-glycerol-3-phosphate acyltransferase converts LPA into phosphatidic acid (1,2-diacyl-sn-glycerol 3-phosphate) by esterifying an acyl-group to the sn-2 position of the glycerol backbone. Next, magnesium-dependent phosphatidate phosphatase catalyzes the conversion of phosphatidic acid into diacylglycerol. Last, the enzyme diacylglycerol O-acyltransferase synthesizes triacylglycerol from diacylglycerol and a fatty acyl-CoA.

## References
PMID 18238778, PMID 21873652, PMID 16214399, PMID 8944226, PMID 24549054, PMID 7772607, PMID 14702039, PMID 17974005